Pyruvate metabolism in an organism or community that the file does not name
Subsystem of TBepi2754 (joshamilton/Hamilton_acI_2017), a genome-scale metabolic model of an organism or community that the file does not name. It holds 3 reactions and 3 genes.
The model file names no subsystems; reactions are grouped by the subsystem or pathway that their identifiers have in BiGG, VMH, KEGG or MetaCyc, so a group may be only a fragment of its pathway.

1. (S)-Malate:NADP+ oxidoreductase(oxaloacetate-decarboxylating) (rxn00161_c), EC 1.1.1.40
   L-Malate => Pyruvate  (cytosol)
   Genes: TBepi2754_CDS_2189

2. ATP:pyruvate,orthophosphate phosphotransferase (rxn00151_c), EC 2.7.9.1
   Pyruvate <=> Phosphoenolpyruvate  (cytosol)
   Genes: TBepi2754_CDS_2728

3. Orthophosphate:oxaloacetate carboxyl-lyase (phosphorylating) (rxn00251_c), EC 4.1.1.31
   Oxaloacetate <=> Phosphoenolpyruvate  (cytosol)
   Genes: TBepi2754_CDS_1572

Genes: TBepi2754_CDS_2189, TBepi2754_CDS_1572, TBepi2754_CDS_2728